One subsystem of GCA_000165735.1 (dienerlab/2026_strain_course), a genome-scale metabolic model of an organism or community that the file does not name: 3 reactions and 2 genes.

1. 3-Phospho-D-glycerate:NAD+ 2-oxidoreductase, EC 1.1.1.95
   NAD + 3-Phosphoglycerate <=> H+ + NADH + 3-Phosphonooxypyruvate  (cytosol)
   Genes: GL538208_1_310
   KEGG R01513; MetaNetX MNXR102527

2. 3-Phosphoserine:2-oxoglutarate aminotransferase, EC 2.6.1.52
   2-Oxoglutarate + phosphoserine <=> L-Glutamate + 3-Phosphonooxypyruvate  (cytosol)
   Genes: GL538208_1_309
   KEGG R04173; MetaNetX MNXR103225

3. O-Phospho-4-hydroxy-L-threonine:2-oxoglutarate aminotransferase, EC 2.6.1.52
   2-Oxoglutarate + 4-(Phosphonooxy)-threonine <=> L-Glutamate + 2-Oxo-3-hydroxy-4-phosphobutanoate  (cytosol)
   Genes: GL538208_1_309
   KEGG R05085; MetaNetX MNXR102169

Subsystem: L-serine biosynthesis I